One subsystem of AGORA2 Enterococcus faecium TX0082, a genome-scale metabolic model of Enterococcus faecium TX0082, version 2.01: 22 reactions and 42 genes.

- ATP + Erythritol <-> ADP + D-Erythritol 4-phosphate in the cytosol. ATP:erythritol 4-phosphotransferase, encoded by WP_002294668.1 or HMPREF9522_RS15975.
- ATP + L-fucose -> ADP + L-Fucose 1-phosphate + H+ in the cytosol. Fucokinase (EC 2.7.1.52), encoded by WP_002317192.1 or HMPREF9522_RS10650 or pfkB or HMPREF9522_RS15690 or HMPREF9522_RS09885.
- D-Mannitol 1-phosphate + NAD+ <-> D-Fructose 6-phosphate + H+ + NADH in the cytosol. mannitol-1-phosphate 5-dehydrogenase (EC 1.1.1.17), encoded by (HMPREF9522_RS04625 or E6A31_RS10555) or (HMPREF9522_RS04625 or E6A31_RS10555).
- ADP + D-Fructose 6-phosphate <-> AMP + D-Fructose 1,6-bisphosphate + H+ in the cytosol. ADP:D-fructose-6-phosphate 1-phosphotransferase, encoded by rbsK or HMPREF9522_RS08695.
- D-Fructose 6-phosphate + ITP(3-) <-> D-Fructose 1,6-bisphosphate + H+ + IDP(3-) in the cytosol. ITP:D-fructose-6-phosphate 1-phosphotransferase, encoded by E6A31_RS02690 or HMPREF9522_RS07015 or HMPREF9522_RS08635 or HMPREF9522_RS07085.
- D-Mannose 6-phosphate <-> D-Fructose 6-phosphate in the cytosol. Mannose-6-Phosphate Isomerase (EC 5.3.1.8), encoded by WP_002287262.1 or HMPREF9522_RS04665.
- NAD+ + D-Sorbitol 6-phosphate <-> D-Fructose 6-phosphate + H+ + NADH in the cytosol. sorbitol-6-phosphate dehydrogenase (EC 1.1.1.140), encoded by (E6A31_RS07170 or HMPREF9522_RS10185) or (HMPREF9522_RS10185 or E6A31_RS07170).
- D-Fructose 6-phosphate + UTP -> D-Fructose 1,6-bisphosphate + H+ + UDP in the cytosol. UTP:D-Fructose-6-Phosphate 1-Phosphotransferase, encoded by HMPREF9522_RS07085 or HMPREF9522_RS08635 or HMPREF9522_RS07015 or E6A31_RS02690.
- H2O + mannotriose (beta-1,4) <-> D-Galactose + Melibiose in the cytosol. Alpha-galactosidase (EC 3.2.1.22), encoded by HMPREF9522_RS09955 or E6A31_RS07485.
- D-Mannitol + NAD+ <-> H+ + D-Mannose + NADH in the cytosol. mannitol:NAD+ 1-oxidoreductase, encoded by E6A31_RS12025 or WP_002288175.1.
- ATP + D-Mannose -> ADP + H+ + D-Mannose 6-phosphate in the cytosol. Hexokinase (D-Mannose:ATP) (EC 2.7.1.1, 2.7.1.7), no gene assigned.
- D-Mannose 1-phosphate <-> D-Mannose 6-phosphate in the cytosol. Phosphomannomutase (EC 5.4.2.8), encoded by HMPREF9522_RS05120 or WP_002286827.1.
- L-Rhamnose <-> L-Rhamnulose in the cytosol. L-rhamnose isomerase (EC 5.3.1.14), encoded by (HMPREF9522_RS06950 or WP_002288249.1) or (HMPREF9522_RS06950 or WP_002288249.1).
- ATP + L-Rhamnulose -> ADP + H+ + L-Rhamnulose 1-phosphate in the cytosol. rhamnulokinase (EC 2.7.1.5), encoded by WP_002288250.1 or HMPREF9522_RS06945.
- L-Rhamnulose 1-phosphate <-> Dihydroxyacetone phosphate + (S)-lactaldehyde in the cytosol. Rhamnulose-1-phosphate aldolase (EC 4.1.2.19), encoded by WP_002288248.1 or HMPREF9522_RS06955.
- D-Fructose 1-phosphate <-> Dihydroxyacetone phosphate + D-Glyceraldehyde in the cytosol. D-Fructose 1-Phosphate D-Glyceraldehyde-3-Phosphate-Lyase (EC 4.1.2.13), encoded by HMPREF9522_RS16490 or HMPREF9522_RS16070.
- ATP + D-Glyceraldehyde -> ADP + Glyceraldehyde 3-phosphate + H+ in the cytosol. Triokinase (EC 2.7.1.28), encoded by E6A31_RS13310 or HMPREF9522_RS10055 or HMPREF9522_RS12260.
- H2O + NAD+ + Salicylaldehyde <-> 2 H+ + NADH + Salicylic acid, o-Hydroxybenzoic acid in the cytosol. salicylaldehyde:NAD+ oxidoreductase, encoded by E6A31_RS02070 or HMPREF9522_RS05260.
- D-glucose <-> D-Fructose in the cytosol. xylose isomerase (EC 5.3.1.5), encoded by WP_002288254.1 or (E6A31_RS08105 or HMPREF9522_RS08610).
- ATP + D-Fructose -> ADP + D-Fructose 6-phosphate + H+ in the cytosol. Hexokinase (D-Fructose:ATP) (EC 2.7.1.1, 2.7.1.4), no gene assigned.
- ATP + D-Fructose -> ADP + D-Fructose 1-phosphate + H+ in the cytosol. Ketohexokinase (EC 2.7.1.3), encoded by HMPREF9522_RS05720.
- D-Tagatose 6-phosphate + UTP <-> H+ + D-Tagatose 1,6-biphosphate + UDP in the cytosol. UTP:D-Tagatose 6-phosphate 1-phosphotransferase, encoded by HMPREF9522_RS07085 or HMPREF9522_RS08635 or HMPREF9522_RS07015 or E6A31_RS02690.

Subsystem: Fructose and mannose metabolism